Arginine and proline metabolism in Acinetobacter radioresistens DSM 6976 NBRC 102413 CIP 103788
Subsystem of EMBL GEMs Acinetobacter radioresistens DSM 6976 NBRC 102413 CIP 103788, a genome-scale metabolic model of Acinetobacter radioresistens DSM 6976 NBRC 102413 CIP 103788. It holds 34 reactions and 31 genes.
The model file names no subsystems; reactions are grouped by the subsystem or pathway that their identifiers have in BiGG, VMH, KEGG or MetaCyc, so a group may be only a fragment of its pathway.

- N2-Acetyl-L-ornithine + H2O -> Acetate + Ornithine in the cytosol. Acetylornithine deacetylase (EC 3.5.1.16), no gene assigned.
- Carbamoyl phosphate + Ornithine <-> L-Citrulline + H+ + Phosphate in the cytosol. Ornithine carbamoyltransferase (EC 2.1.3.3), encoded by WP_005025666.1.
- L-Aspartate + ATP + L-Citrulline -> AMP + N(omega)-(L-Arginino)succinate + H+ + Diphosphate in the cytosol. Argininosuccinate synthase (EC 6.3.4.5), encoded by WP_005027172.1.
- N(omega)-(L-Arginino)succinate <-> L-Arginine + Fumarate in the cytosol. Argininosuccinate lyase (EC 4.3.2.1), encoded by WP_005027172.1 or WP_010700193.1.
- L-Arginine + Succinyl-CoA -> CoA + H+ + N2-Succinyl-L-arginine in the cytosol. Arginine succinyltransferase (EC 2.3.1.109), encoded by astA.
- 2 H+ + 2 H2O + N2-Succinyl-L-arginine -> CO2 + 2 Ammonium + N2-Succinyl-L-ornithine in the cytosol. Succinylarginine dihydrolase (EC 3.5.3.23), encoded by astB or DOM24_RS09805.
- 2-Oxoglutarate + N2-Succinyl-L-ornithine -> L-Glutamate + N2-Succinyl-L-glutamate 5-semialdehyde in the cytosol. Succinylornithine transaminase (EC 2.6.1.81), encoded by astB or DOM24_RS09805.
- Acetyl-CoA + L-Glutamate -> N-Acetyl-L-glutamate + CoA + H+ in the cytosol. N-acetylglutamate synthase (EC 2.3.1.1), encoded by WP_005021380.1 or WP_005023795.1.
- N-Acetyl-L-glutamate + ATP -> N-Acetyl-L-glutamyl 5-phosphate + ADP in the cytosol. Acetylglutamate kinase (EC 2.7.2.8), encoded by WP_005018923.1.
- N-Acetyl-L-glutamate 5-semialdehyde + NADP+ + Phosphate <-> N-Acetyl-L-glutamyl 5-phosphate + H+ + NADPH in the cytosol. N-acetyl-g-glutamyl-phosphate reductase (EC 1.2.1.38), encoded by WP_005025660.1.
- N2-Acetyl-L-ornithine + 2-Oxoglutarate <-> N-Acetyl-L-glutamate 5-semialdehyde + L-Glutamate in the cytosol. Acetylornithine transaminase (EC 2.6.1.11), encoded by WP_005025340.1 or DOM24_RS09805.
- ATP + L-Glutamate -> ADP + L-Glutamate 5-phosphate in the cytosol. Glutamate 5-kinase (EC 2.7.2.11), encoded by proB.
- L-Glutamate 5-phosphate + H+ + NADPH -> L-Glutamate 5-semialdehyde + NADP+ + Phosphate in the cytosol. Glutamate-5-semialdehyde dehydrogenase (EC 1.2.1.41), encoded by WP_005023370.1.
- L-Glutamate 5-semialdehyde -> 1-Pyrroline-5-carboxylate + H+ + H2O in the cytosol. L-glutamate 5-semialdehyde dehydratase (spontaneous), spontaneous (no gene).
- 1-Pyrroline-5-carboxylate + 2 H2O + NAD+ -> L-Glutamate + H+ + NADH in the cytosol. 1-pyrroline-5-carboxylate dehydrogenase (EC 1.5.1.12), encoded by WP_005025801.1.
- L-Glutamate + 2-keto-4-methylthiobutyrate -> 2-Oxoglutarate + L-Methionine in the cytosol. 2-keto-4-methylthiobutyrate transamination (EC 2.6.1.5, 2.6.1.57), encoded by WP_005025811.1 or WP_005027190.1.
- 4-Aminobutanoate + 2-Oxoglutarate -> L-Glutamate + Succinic semialdehyde in the cytosol. 4-aminobutyrate transaminase (EC 2.6.1.19), encoded by gabT or WP_005025340.1.
- H2O + NAD+ + Succinic semialdehyde -> 2 H+ + NADH + Succinate in the cytosol. Succinate-semialdehyde dehydrogenase (NAD) (EC 1.2.1.24), encoded by WP_005023670.1 or WP_005026091.1 or WP_005026633.1 or DOM24_RS08715.
- H2O + NADP+ + Succinic semialdehyde -> 2 H+ + NADPH + Succinate in the cytosol. Succinate-semialdehyde dehydrogenase (NADP) (EC 1.2.1.79), encoded by WP_005023670.1 or WP_005026633.1 or DOM24_RS08715.
- 2-Oxoglutarate + Ornithine -> L-Glutamate + L-Glutamate 5-semialdehyde in the cytosol. Ornithine transaminase (EC 2.6.1.13), encoded by WP_005025340.1.
- 2-Oxoglutarate + Putrescine -> 4-Aminobutanal + L-Glutamate in the cytosol. Putrescine Transaminase (EC 2.6.1.82), no gene assigned.
- 4-Aminobutanal + H2O + NAD+ -> 4-Aminobutanoate + 2 H+ + NADH in the cytosol. Aminobutyraldehyde dehydrogenase (EC 1.2.1.3), encoded by WP_005026423.1 or WP_005026658.1 or WP_080633066.1.
- 1-Pyrroline-5-carboxylate + 2 H+ + NADPH -> NADP+ + L-Proline in the cytosol. Pyrroline-5-carboxylate reductase (EC 1.5.1.2), encoded by WP_005023535.1.
- FAD + L-Proline -> 1-Pyrroline-5-carboxylate + FADH2 + H+ in the cytosol. Proline dehydrogenase (EC 1.5.99.8), encoded by WP_005025801.1.
- H2O + NAD+ + N2-Succinyl-L-glutamate 5-semialdehyde -> 2 H+ + NADH + N2-Succinyl-L-glutamate in the cytosol. Succinylglutamic semialdehyde dehydrogenase (EC 1.2.1.71), encoded by WP_005027151.1.
- H2O + N2-Succinyl-L-glutamate -> L-Glutamate + Succinate in the cytosol. Succinylglutamate desuccinylase (EC 3.5.1.96), encoded by astE.
- S-Adenosyl-L-methionine + H+ -> S-Adenosylmethioninamine + CO2 in the cytosol. Adenosylmethionine decarboxylase (EC 4.1.1.50), no gene assigned.
- S-Adenosylmethioninamine + Putrescine -> 5-Methylthioadenosine + H+ + Spermidine in the cytosol. Spermidine synthase (EC 2.5.1.16), no gene assigned.
- 5-Methylthioadenosine + Phosphate -> Adenine + 5-Methylthio-5-deoxy-D-ribose 1-phosphate in the cytosol. 5  methylthioadenosine phosphorylase (EC 2.4.2.28), no gene assigned.
- 5-Methylthio-5-deoxy-D-ribose 1-phosphate <-> 5-Methylthio-5-deoxy-D-ribulose 1-phosphate in the cytosol. 5-methylthioribose-1-phosphate isomerase (EC 5.3.1.23), no gene assigned.
- 5-Methylthio-5-deoxy-D-ribulose 1-phosphate -> H2O + 2,3-diketo-5-methylthio-1-phosphopentane in the cytosol. 5-Methylthio-5-deoxy-D-ribulose 1-phosphate dehydratase (EC 4.2.1.109), no gene assigned.
- 3 H2O + 2 NAD+ + 2,3-diketo-5-methylthio-1-phosphopentane -> Formate + 4 H+ + 2 NADH + Phosphate + 2-keto-4-methylthiobutyrate in the cytosol. 2,3-diketo-5-methylthio-1-phosphopentane degradation reaction, no gene assigned.
- H2O + L-Prolinylglycine -> Glycine + L-Proline in the cytosol. Aminopeptidase (pro-gly), encoded by WP_005022952.1 or WP_005026305.1.
- 2 ATP + L-Glutamine + H2O + Bicarbonate -> 2 ADP + Carbamoyl phosphate + L-Glutamate + 2 H+ + Phosphate in the cytosol. Carbamoyl-phosphate synthase (glutamine-hydrolysing) (EC 6.3.5.5), encoded by WP_005025037.1 or WP_005025041.1 or (WP_005025037.1 and WP_005025041.1).